Glycerolipid metabolism - Citrobacter sp. XT1-2-2
KEGG pathway cix00561
Organism: Citrobacter sp. XT1-2-2 (Prokaryotes > Bacteria > Enterobacteria > Citrobacter)
The steps and any description are KEGG's general ones. This genome's genes are matched to them by orthology.
Only part of this genome's gene assignments is listed here.
Class: Metabolism > Lipid metabolism

## Reactions
sn-Glycerol 3-phosphate => 1-Acyl-sn-glycerol 3-phosphate. sn-Glycerol 3-phosphate + Acyl-CoA <=> 1-Acyl-sn-glycerol 3-phosphate + CoA (R00851, EC 2.3.1.15). Catalysed by glycerol-3-phosphate O-acyltransferase: plsB (M4I31_22060).
1-Acyl-sn-glycerol 3-phosphate => Phosphatidate. Phosphatidate + CoA <=> 1-Acyl-sn-glycerol 3-phosphate + Acyl-CoA (R02241, EC 2.3.1.51). Catalysed by 1-acyl-sn-glycerol-3-phosphate acyltransferase: plsC (M4I31_03645).
Glycerol => sn-Glycerol 3-phosphate. ATP + Glycerol <=> ADP + sn-Glycerol 3-phosphate (R00847, EC 2.7.1.30). Catalysed by glycerol kinase: M4I31_01250, M4I31_16975, glpK (M4I31_22730).
Acyl phosphate + sn-Glycerol 3-phosphate => 1-Acyl-sn-glycerol 3-phosphate. Acyl phosphate + sn-Glycerol 3-phosphate <=> 1-Acyl-sn-glycerol 3-phosphate + Orthophosphate (R12241, EC 2.3.1.275). Catalysed by acyl phosphate:glycerol-3-phosphate acyltransferase: plsY (M4I31_03480).
1,2-Diacyl-sn-glycerol => Phosphatidate. ATP + 1,2-Diacyl-sn-glycerol <=> ADP + Phosphatidate (R02240, EC 2.7.1.107). Catalysed by diacylglycerol kinase (ATP): M4I31_22055.
Glycerol <=> Glycerone. Glycerol + NAD+ <=> Glycerone + NADH + H+ (R01034, EC 1.1.1.6). Catalysed by glycerol dehydrogenase: M4I31_03275, M4I31_22610.
Glycerone => Glycerone phosphate. ATP + Glycerone <=> ADP + Glycerone phosphate (R01011, EC 2.7.1.29). Catalysed by glycerone kinase: M4I31_03265.
Glycerone => Glycerone phosphate. Phosphoenolpyruvate + Glycerone <=> Pyruvate + Glycerone phosphate (R01012, EC 2.7.1.121). Catalysed by phosphoenolpyruvate---glycerone phosphotransferase subunit DhaK: dhaK (M4I31_10275); phosphoenolpyruvate---glycerone phosphotransferase subunit DhaL: dhaL (M4I31_10270); phosphoenolpyruvate---glycerone phosphotransferase subunit DhaM: dhaM (M4I31_10265).
D-Glycerate => 2-Phospho-D-glycerate. D-Glycerate + ATP <=> 2-Phospho-D-glycerate + ADP (R08572, EC 2.7.1.165). Catalysed by glycerate 2-kinase: garK (M4I31_03065), M4I31_04765, glxK (M4I31_17325).
Glycerol <=> D-Glyceraldehyde. Glycerol + NADP+ <=> D-Glyceraldehyde + NADPH + H+ (R01041, EC 1.1.1.2). Catalysed by alcohol dehydrogenase (NADP+): M4I31_11060.
Glycerol => 3-Hydroxypropanal. Glycerol <=> 3-Hydroxypropanal + H2O (R01047, EC 4.2.1.30). Catalysed by glycerol dehydratase large subunit: M4I31_03305; glycerol dehydratase medium subunit: M4I31_03310; glycerol dehydratase small subunit: M4I31_03315.
3-Hydroxypropanal => Propane-1,3-diol. Propane-1,3-diol + NAD+ <=> 3-Hydroxypropanal + NADH + H+ (R03119, EC 1.1.1.202). Catalysed by 1,3-propanediol dehydrogenase: dhaT (M4I31_03295).
Acyl-[acyl-carrier protein] => Acyl phosphate. Acyl-[acyl-carrier protein] + Orthophosphate <=> Acyl phosphate + Acyl-carrier protein (R12240, EC 2.3.1.274). Catalysed by phosphate acyltransferase: plsX (M4I31_14205).
